Exchange and demand reactions in an organism or community that the file does not name
Subsystem of iLca334_548 (Fxe/biomodels), a genome-scale metabolic model of an organism or community that the file does not name. It holds 134 reactions.

Boundary reactions, extracellular, closed by default: H2O; O2; Phosphate; CO2; L-Glutamate; D-Glucose; Acetate; Mn2+; Glycine; Zn2+; L-Alanine; L-Lysine; L-Aspartate; Sulfate; L-Arginine; L-Glutamine; L-Serine; Cu2+; L-Methionine; Ca2+; L-Tryptophan; L-Phenylalanine; H+; L-Tyrosine; Urea; Sucrose; Glycerol-3-phosphate; D-Fructose; L-Cysteine; Uracil; Choline; Cl-; Glycerol; D-Ribose; L-Leucine; Galactose; D-Alanine; Putrescine; L-Histidine; L-Inositol; N-Acetyl-D-glucosamine; L-Proline; L-Malate; L-Asparagine; Citrate; D-Mannose; Co2+; L-Valine; CELB; L-Lactate; L-Threonine; Maltose; K+; LACT; Nitrate; Taurine; Brachiose; Riboflavin; D-Lactate; GLCN; L-Arabinose; Mg; Spermidine; Carnitine; GLUM; Thiamin; XAN; D-Mannitol; L-Isoleucine; indol; Folate; L-Cysteate; Hg2+; BET; D-Serine; Sorbitol; D-Methionine; Choline sulfate; TRHL; N-Acetyl-D-chondrosamine; Na+; Polydextrose; Cd2+; Cys-Gly; Salicin; Dulcose; Thyminose; Amylotriose; Maltohexaose; (R)-Amygdalin; D-Chondrosamine; L-Methionine S-oxide; Isethionate; Melibiose; Ursin; Pb; Lactulose; Melezitose; Inuline; methanesulfonate; crotonobetaine; Butyro-betaine; Sulfoacetate; Fe2+; fe3; MOPS; L-methionine R-oxide; hexanesulfonate; ethanesulfonate; Gly-Gln; gly-asn-L; ala-L-Thr-L; Ala-Leu; Ala-His; L-alanylglycine; ala-L-glu-L; Ala-Gln; gly-pro-L; gly-asp-L; met-L-ala-L; Gly-Met; gly-glu-L; ala-L-asp-L; butanesulfonate; ARSENOBETAINE; Inulin; Gly-Cys; Gly-Leu; Gly-Phe; Gly-Tyr; Lactitol; Turanose.
Boundary reactions, cytoplasm, closed by default: Biomass; Mandelonitrile.